L-lactaldehyde degradation (anaerobic) in an organism or community that the file does not name
Subsystem of Andres (Talon-Jost/SynCom), a genome-scale metabolic model of an organism or community that the file does not name. It holds 4 reactions and 5 genes.

1. 1,2-Ethanediol:NAD+ oxidoreductase (rxn01305_c0), EC 1.1.1.77
   NAD + 1,2-Ethanediol <=> H+ + NADH + Glycolaldehyde  (cytosol)
   Genes: gnl_DSMZ_unitig_0_quiver_consensus_1269970_1268834 or gnl_DSMZ_unitig_0_quiver_consensus_1581801_1582934 or gnl_DSMZ_unitig_0_quiver_consensus_2678737_2679861 or gnl_DSMZ_unitig_0_quiver_consensus_3471936_3473072 or gnl_DSMZ_unitig_0_quiver_consensus_6373296_6372193

2. Propane-1,2-diol:NAD+ oxidoreductase (rxn01615_c0), EC 1.1.1.77
   NAD + 1,2-Propanediol <=> H+ + NADH + L-Lactaldehyde  (cytosol)
   Genes: gnl_DSMZ_unitig_0_quiver_consensus_1269970_1268834 or gnl_DSMZ_unitig_0_quiver_consensus_1581801_1582934 or gnl_DSMZ_unitig_0_quiver_consensus_2678737_2679861 or gnl_DSMZ_unitig_0_quiver_consensus_3471936_3473072 or gnl_DSMZ_unitig_0_quiver_consensus_6373296_6372193

3. (S)-Propane-1,2-diol:NAD+ oxidoreductase (rxn15317_c0), EC 1.1.1.77
   NAD + (2S)-propane-1,2-diol <=> H+ + NADH + L-Lactaldehyde  (cytosol)
   Genes: gnl_DSMZ_unitig_0_quiver_consensus_1269970_1268834 or gnl_DSMZ_unitig_0_quiver_consensus_1581801_1582934 or gnl_DSMZ_unitig_0_quiver_consensus_2678737_2679861 or gnl_DSMZ_unitig_0_quiver_consensus_3471936_3473072 or gnl_DSMZ_unitig_0_quiver_consensus_6373296_6372193

4. (R)-Propane-1,2-diol:NAD+ oxidoreductase (rxn02209_c0), EC 1.1.1.77
   NAD + (R)-1,2-Propanediol <=> H+ + NADH + D-Lactaldehyde  (cytosol)
   Genes: gnl_DSMZ_unitig_0_quiver_consensus_1269970_1268834 or gnl_DSMZ_unitig_0_quiver_consensus_1581801_1582934 or gnl_DSMZ_unitig_0_quiver_consensus_2678737_2679861 or gnl_DSMZ_unitig_0_quiver_consensus_3471936_3473072 or gnl_DSMZ_unitig_0_quiver_consensus_6373296_6372193

Genes: gnl_DSMZ_unitig_0_quiver_consensus_1269970_1268834, gnl_DSMZ_unitig_0_quiver_consensus_1581801_1582934, gnl_DSMZ_unitig_0_quiver_consensus_2678737_2679861, gnl_DSMZ_unitig_0_quiver_consensus_3471936_3473072, gnl_DSMZ_unitig_0_quiver_consensus_6373296_6372193